Cardiolipin Biosynthesis CL(10:0/a-13:0/17:0/i-18:0) (SMP0179247, PW180939)

Organism: Homo sapiens
Category: Metabolite Pathway / Metabolic

Summary
Cardiolipin (CL) is an important component of the inner mitochondrial membrane where it constitutes about 20% of the total lipid composition. It is essential for the optimal function of numerous enzymes that are involved in mitochondrial energy metabolism (Wikipedia). Cardiolipin biosynthesis occurs mainly in the mitochondria, but there also exists an alternative synthesis route for CDP-diacylglycerol that takes place in the endoplasmic reticulum. This second route may supplement this pathway. All membrane-localized enzymes are coloured dark green in the image. First, dihydroxyacetone phosphate (or glycerone phosphate) from glycolysis is used by the cytosolic enzyme glycerol-3-phosphate dehydrogenase [NAD(+)] to synthesize sn-glycerol 3-phosphate. Second, the mitochondrial outer membrane enzyme glycerol-3-phosphate acyltransferase esterifies an acyl-group to the sn-1 position of sn-glycerol 3-phosphate to form 1-acyl-sn-glycerol 3-phosphate (lysophosphatidic acid or LPA). Third, the enzyme 1-acyl-sn-glycerol-3-phosphate acyltransferase converts LPA into phosphatidic acid (PA or 1,2-diacyl-sn-glycerol 3-phosphate) by esterifying an acyl-group to the sn-2 position of the glycerol backbone. PA is then transferred to the inner mitochondrial membrane to continue cardiolipin synthesis. Fourth, magnesium-dependent phosphatidate cytidylyltransferase catalyzes the conversion of PA into CDP-diacylglycerol. Fifth, CDP-diacylglycerol--glycerol-3-phosphate 3-phosphatidyltransferase synthesizes phosphatidylglycerophosphate (PGP). Sixth, phosphatidylglycerophosphatase and protein-tyrosine phosphatase dephosphorylates PGP to form phosphatidylglycerol (PG). Last, cardiolipin synthase catalyzes the synthesis of cardiolipin by transferring a phosphatidyl group from a second CDP-diacylglycerol to PG. It requires a divalent metal cation cofactor.

References
PMID 16678169, PMID 21173190, PMID 22409430, PMID 16460752, PMID 24549054, PMID 7772607, PMID 14702039, PMID 17974005